Glycerophospholipid metabolism in Bifidobacterium bifidum BGN4
Subsystem of AGORA2 Bifidobacterium bifidum BGN4, a genome-scale metabolic model of Bifidobacterium bifidum BGN4, version 2.01. It holds 112 reactions and 11 genes.

- 1-tetradecanoyl-sn-glycerol 3-phosphate + Tetradecanoyl-CoA (n-C14:0CoA) → CoA + 1,2-ditetradecanoyl-sn-glycerol 3-phosphate in the cytosol. myristoyl-1-acylglycerol-3-phosphate O-acyltransferase (EC 2.3.1.51), encoded by 484020.6.peg.1263 or 484020.6.peg.250. MetaNetX MNXR94333.
- CTP + H+ + 1,2-ditetradecanoyl-sn-glycerol 3-phosphate → CDP-1,2-ditetradecanoylglycerol + Diphosphate in the cytosol. CDP-diacylglycerol synthetase (n-C14:0) (EC 2.7.7.41), encoded by 484020.6.peg.1007. MetaNetX MNXR82152.
- CDP-1,2-ditetradecanoylglycerol + Glycerol 3-phosphate → CMP + H+ + Phosphatidylglycerophosphate (ditetradecanoyl, n-C14:0) in the cytosol. Phosphatidylglycerol synthase (n-C14:0) (EC 2.7.8.5), encoded by 484020.6.peg.933 or 484020.6.peg.1275. MetaNetX MNXR69693.
- 1-hexadecanoyl-sn-glycerol 3-phosphate + Palmitoyl-CoA (n-C16:0CoA) → CoA + 1,2-dihexadecanoyl-sn-glycerol 3-phosphate in the cytosol. palmitoyl-1-acylglycerol-3-phosphate O-acyltransferase (EC 2.3.1.51), encoded by 484020.6.peg.1263 or 484020.6.peg.250. MetaNetX MNXR94332.
- CTP + H+ + 1,2-dihexadecanoyl-sn-glycerol 3-phosphate → CDP-1,2-dihexadecanoylglycerol + Diphosphate in the cytosol. CDP-diacylglycerol synthetase (n-C16:0) (EC 2.7.7.41), encoded by 484020.6.peg.1007. MetaNetX MNXR82153.
- CDP-1,2-dihexadecanoylglycerol + Glycerol 3-phosphate → CMP + H+ + Phosphatidylglycerophosphate (dihexadecanoyl, n-C16:0) in the cytosol. Phosphatidylglycerol synthase (n-C16:0) (EC 2.7.8.5), encoded by 484020.6.peg.933 or 484020.6.peg.1275. MetaNetX MNXR69695.
- 1-anteisopentadecanoyl-sn-glycerol 3-phosphate (12-methyl-tetradecanoyl, anteiso-C15) + fa4coa,Anteiso-C15:0 CoA Anteisopentadecanoyl-CoA → CoA + H+ + 1,2-dianteisopentadecanoyl-sn-glycerol 3-phosphate (12-methyl-tetradecanoyl, anteiso-C15) in the cytosol. anteisopentadecanoyl-1-acylglycerol-3-phosphate O-acyltransferase (EC 2.3.1.51), encoded by 484020.6.peg.1263 or 484020.6.peg.250. MetaNetX MNXR28675.
- CTP + H+ + 1,2-dianteisopentadecanoyl-sn-glycerol 3-phosphate (12-methyl-tetradecanoyl, anteiso-C15) → CDP-1,2-dianteisopentadecanoylglycerol (12-methyl-tetradecanoyl, anteiso-C15) + Diphosphate in the cytosol. anteisopentadecanoyl-phosphatidate cytidylyltransferase (EC 2.7.7.41), encoded by 484020.6.peg.1007. MetaNetX MNXR80505.
- CDP-1,2-dianteisopentadecanoylglycerol (12-methyl-tetradecanoyl, anteiso-C15) + Glycerol 3-phosphate → CMP + H+ + Phosphatidylglycerophosphate (12-methyl-tetradecanoyl, anteiso-C15) in the cytosol. anteisopentadecanoyl-CDPdiacylglycerolsn-glycerol-3-phosphate 3-phosphatidyltransferase (EC 2.7.8.5), encoded by 484020.6.peg.933 or 484020.6.peg.1275. MetaNetX MNXR28720.
- 1-isotetradecanoyl-sn-glycerol 3-phosphate (12-methyl-tridecanoyl, iso-C14) + fa1coa,Iso-C14:0 CoA Isotetradecanoyl-CoA → CoA + H+ + 1,2-diisotetradecanoyl-sn-glycerol 3-phosphate (12-methyl-tridecanoyl, iso-C14) in the cytosol. isotetradecanoyl-1-acylglycerol-3-phosphate O-acyltransferase (EC 2.3.1.51), encoded by 484020.6.peg.1263 or 484020.6.peg.250. MetaNetX MNXR28673.
- CTP + H+ + 1,2-diisotetradecanoyl-sn-glycerol 3-phosphate (12-methyl-tridecanoyl, iso-C14) → CDP-1,2-diisotetradecanoylglycerol (12-methyl-tridecanoyl, iso-C14) + Diphosphate in the cytosol. isotetradecanoyl-phosphatidate cytidylyltransferase (EC 2.7.7.41), encoded by 484020.6.peg.1007. MetaNetX MNXR80503.
- CDP-1,2-diisotetradecanoylglycerol (12-methyl-tridecanoyl, iso-C14) + Glycerol 3-phosphate → CMP + H+ + Phosphatidylglycerophosphate (12-methyltridecanoyl, iso-C14) in the cytosol. isotetradecanoyl-CDPdiacylglycerolsn-glycerol-3-phosphate 3-phosphatidyltransferase (EC 2.7.8.5), encoded by 484020.6.peg.933 or 484020.6.peg.1275. MetaNetX MNXR28718.
- 1-isopentadecanoyl-sn-glycerol 3-phosphate (13-methyl-tetradecanoyl, iso-C15) + fa3coa,Iso-C15:0 CoA Isopentadecanoyl-CoA → CoA + H+ + 1,2-diisopentadecanoyl-sn-glycerol 3-phosphate (13-methyl-tetradecanoyl, iso-C15) in the cytosol. isopentadecanoyl-1-acylglycerol-3-phosphate O-acyltransferase (EC 2.3.1.51), encoded by 484020.6.peg.1263 or 484020.6.peg.250. MetaNetX MNXR28674.
- CTP + H+ + 1,2-diisopentadecanoyl-sn-glycerol 3-phosphate (13-methyl-tetradecanoyl, iso-C15) → CDP-1,2-diisopentadecanoylglycerol (13-methyl-tetradecanoyl, iso-C15) + Diphosphate in the cytosol. isopentadecanoyl-phosphatidate cytidylyltransferase (EC 2.7.7.41), encoded by 484020.6.peg.1007. MetaNetX MNXR80504.
- CDP-1,2-diisopentadecanoylglycerol (13-methyl-tetradecanoyl, iso-C15) + Glycerol 3-phosphate → CMP + H+ + Phosphatidylglycerophosphate (13-methyltetradecanoyl, iso-C15) in the cytosol. isopentadecanoyl-CDPdiacylglycerolsn-glycerol-3-phosphate 3-phosphatidyltransferase (EC 2.7.8.5), encoded by 484020.6.peg.933 or 484020.6.peg.1275. MetaNetX MNXR28719.
- 1-isohexadecanoyl-sn-glycerol 3-phosphate (14-methyl-pentadecanoyl, iso-C16) + fa6coa,Iso-C16:0 CoA Isohexadecanoyl-CoA → CoA + H+ + 1,2-diisohexadecanoyl-sn-glycerol 3-phosphate (14-methyl-pentadecanoyl, iso-C16) in the cytosol. isohexadecanoyl-1-acylglycerol-3-phosphate O-acyltransferase (EC 2.3.1.51), encoded by 484020.6.peg.1263 or 484020.6.peg.250. MetaNetX MNXR28676.
- CTP + H+ + 1,2-diisohexadecanoyl-sn-glycerol 3-phosphate (14-methyl-pentadecanoyl, iso-C16) → CDP-1,2-diisohexadecanoylglycerol (14-methyl-pentadecanoyl, iso-C16) + Diphosphate in the cytosol. isohexadecanoyl-phosphatidate cytidylyltransferase (EC 2.7.7.41), encoded by 484020.6.peg.1007. MetaNetX MNXR80506.
- CDP-1,2-diisohexadecanoylglycerol (14-methyl-pentadecanoyl, iso-C16) + Glycerol 3-phosphate → CMP + H+ + Phosphatidylglycerophosphate (14-methylpentadecanoyl, iso-C16) in the cytosol. isohexadecanoyl-CDPdiacylglycerolsn-glycerol-3-phosphate 3-phosphatidyltransferase (EC 2.7.8.5), encoded by 484020.6.peg.933 or 484020.6.peg.1275. MetaNetX MNXR28721.
- 1-acyl-sn-glycerol 3-phosphate(2-) + Dodecanoyl-ACP (n-C12:0ACP) → acyl carrier protein + 1,2-didodecanoyl-sn-glycerol 3-phosphate in the cytosol. 1-tetradecanoyl-sn-glycerol 3-phosphate O-acyltransferase (n-C12:0) (EC 2.3.1.51), encoded by 484020.6.peg.1263 or 484020.6.peg.250. MetaNetX MNXR68311.
- 2-methylbutanoyl-CoA(4-) + acyl carrier protein ⇌ 2-methylbutanoyl-ACP,2-methylbutyryl-ACP + CoA in the cytosol. 2-methylbutanoyl-CoA[acyl-carrier-protein] transferase (EC 2.3.1.180), no gene assigned. MetaNetX MNXR53357.
- 14-methyl-hexa-decanoyl-ACP + CoA ⇌ acyl carrier protein + fa12coa,Anteiso-C17:0 CoA Anteisoheptadecanoyl-CoA in the cytosol. 14-methyl-hexa-decanoyl-ACP[acyl-carrier-protein] transferase (EC 2.3.1.180), no gene assigned. MetaNetX MNXR53361.
- 15-methyl-hexa-decanoyl-ACP + CoA ⇌ acyl carrier protein + fa11coa, Iso-C17:0 CoA Isoheptadecanoyl-CoA in the cytosol. 15-methyl-hexa-decanoyl-ACP[acyl-carrier-protein] transferase (EC 2.3.1.180), no gene assigned. MetaNetX MNXR53363.
- acyl carrier protein + Isovaleryl-CoA ⇌ 3-methylbutanoyl-ACP,isovaleryl-ACP + CoA in the cytosol. 3-methylbutanoyl-CoA[acyl-carrier-protein] transferase (EC 2.3.1.180), no gene assigned. MetaNetX MNXR53358.
- CoA + Octadecanoyl-ACP (n-C18:0ACP) ⇌ acyl carrier protein + Stearoyl-CoA (n-C18:0CoA) in the cytosol. stearyl-ACP[acyl-carrier-protein] transferase (EC 2.3.1.180), no gene assigned. MetaNetX MNXR53368.
- 1-octadecanoyl-sn-glycerol 3-phosphate + Stearoyl-CoA (n-C18:0CoA) → CoA + 1,2-dioctadecanoyl-sn-glycerol 3-phosphate in the cytosol. stearoyl-1-acylglycerol-3-phosphate O-acyltransferase (EC 2.3.1.51), encoded by 484020.6.peg.1263 or 484020.6.peg.250. MetaNetX MNXR94334.
- CTP + H+ + 1,2-dioctadecanoyl-sn-glycerol 3-phosphate → CDP-1,2-dioctadecanoylglycerol + Diphosphate in the cytosol. CDP-diacylglycerol synthetase (n-C18:0) (EC 2.7.7.41), encoded by 484020.6.peg.1007. MetaNetX MNXR82154.
- CDP-1,2-dioctadecanoylglycerol + Glycerol 3-phosphate → CMP + H+ + Phosphatidylglycerophosphate (dioctadecanoyl, n-C18:0) in the cytosol. Phosphatidylglycerol synthase (n-C18:0) (EC 2.7.8.5), encoded by 484020.6.peg.933 or 484020.6.peg.1275. MetaNetX MNXR69698.
- H2O + Phosphatidylglycerophosphate (dioctadecanoyl, n-C18:0) → Phosphatidylglycerol (dioctadecanoyl, n-C18:0) + phosphate in the cytosol. phosphatidylglycerol phosphate phosphatase (n-C18:0) (EC 3.1.3.27), no gene assigned. MetaNetX MNXR69686.
- 2 Phosphatidylglycerol (dioctadecanoyl, n-C18:0) ⇌ cardiolipin (tetraoctadecanoyl, n-C18:0) + Glycerol in the cytosol. stearoyl-cardiolipin synthase (EC 2.7.8.-), no gene assigned. MetaNetX MNXR80555.
- 2 Phosphatidylglycerol (14-methyl-hexadecanoyl, anteiso-C17) ⇌ cardiolipin (14-methyl-hexadecanoyl, anteiso-C17) + Glycerol in the cytosol. anteisoheptadecanoyl-cardiolipin synthase (EC 2.7.8.-), no gene assigned. MetaNetX MNXR80557.
- 2 Phosphatidylglycerol (15-methyl-hexadecanoyl, iso-C17) ⇌ cardiolipin (15-methyl-hexadecanoyl, iso-C17) + Glycerol in the cytosol. isoheptadecanoyl-cardiolipin synthase (EC 2.7.8.-), no gene assigned. MetaNetX MNXR80556.
- ATP + Glycerol → ADP + Glycerol 3-phosphate + H+ in the cytosol. Glycerol Kinase (EC 2.7.1.30), no gene assigned. Rhea 21647; KEGG R00847; MetaNetX MNXR100348.
- Glycerol 3-phosphate + Octadecanoyl-ACP (n-C18:0ACP) → 1-octadecanoyl-sn-glycerol 3-phosphate + acyl carrier protein in the cytosol. glycerol-3-phosphate acyltransferase (C18:0) (EC 2.3.1.15), no gene assigned. MetaNetX MNXR82926.
- 1-octadecanoyl-sn-glycerol 3-phosphate + Octadecanoyl-ACP (n-C18:0ACP) → acyl carrier protein + 1,2-dioctadecanoyl-sn-glycerol 3-phosphate in the cytosol. 1-octadecanoyl-sn-glycerol 3-phosphate O-acyltransferase (n-C18:0) (EC 2.3.1.51), encoded by 484020.6.peg.1263 or 484020.6.peg.250. MetaNetX MNXR81586.
- 1-octadecanoyl-sn-glycerol 3-phosphate + H2O → Glycerol 3-phosphate + H+ + octadecanoate (n-C18:0) in the cytosol. Lysophospholipase L1 (2-acylglycerophosphotidate, n-C18:0) (EC 3.1.1.5), encoded by 484020.6.peg.96 or 484020.6.peg.14. MetaNetX MNXR69336.
- fa12coa,Anteiso-C17:0 CoA Anteisoheptadecanoyl-CoA + Glycerol 3-phosphate → 1-anteisoheptadecanoyl-sn-glycerol 3-phosphate (14-methyl-hexadecanoyl, anteiso-C17) + CoA in the cytosol. anteisoheptadecanoyl-glycerol-3-phosphate O-acyltransferase (EC 2.3.1.15), no gene assigned. MetaNetX MNXR28663.
- 1-anteisoheptadecanoyl-sn-glycerol 3-phosphate (14-methyl-hexadecanoyl, anteiso-C17) + fa12coa,Anteiso-C17:0 CoA Anteisoheptadecanoyl-CoA → CoA + 1,2-dianteisoheptadecanoyl-sn-glycerol 3-phosphate (14-methyl-hexadecanoyl, anteiso-C17) in the cytosol. anteisoheptadecanoyl-1-acylglycerol-3-phosphate O-acyltransferase (EC 2.3.1.51), encoded by 484020.6.peg.1263 or 484020.6.peg.250. MetaNetX MNXR28671.
- CTP + H+ + 1,2-dianteisoheptadecanoyl-sn-glycerol 3-phosphate (14-methyl-hexadecanoyl, anteiso-C17) → CDP-1,2-dianteisoheptadecanoylglycerol (14-methyl-hexadecanoyl, anteiso-C17) + Diphosphate in the cytosol. anteisoheptadecanoyl-phosphatidate cytidylyltransferase (EC 2.7.7.41), encoded by 484020.6.peg.1007. MetaNetX MNXR80502.
- CDP-1,2-dianteisoheptadecanoylglycerol (14-methyl-hexadecanoyl, anteiso-C17) + Glycerol 3-phosphate → CMP + H+ + Phosphatidylglycerophosphate (14-methyl-hexadecanoyl, anteiso-C17) in the cytosol. anteisoheptadecanoyl-CDPdiacylglycerolsn-glycerol-3-phosphate 3-phosphatidyltransferase (EC 2.7.8.5), encoded by 484020.6.peg.933 or 484020.6.peg.1275. MetaNetX MNXR28717.
- H2O + Phosphatidylglycerophosphate (14-methyl-hexadecanoyl, anteiso-C17) → Phosphatidylglycerol (14-methyl-hexadecanoyl, anteiso-C17) + phosphate in the cytosol. anteisoheptadecanoyl-Phosphatidylglycerophosphate phosphohydrolase (EC 3.1.3.27), no gene assigned. MetaNetX MNXR28723.
- CDP-1,2-dianteisoheptadecanoylglycerol (14-methyl-hexadecanoyl, anteiso-C17) + L-serine → CMP + H+ + Phosphatidylserine (14-methyl-hexadecanoyl, anteiso-C17) in the cytosol. anteisoheptadecanoyl-CDPdiacylglycerol-serine O-phosphatidyltransferase (EC 2.7.8.8), no gene assigned. MetaNetX MNXR28684.
- H+ + Phosphatidylserine (14-methyl-hexadecanoyl, anteiso-C17) → CO2 + Phosphatidylethanolamine (14-methyl-hexadecanoyl, anteiso-C17) in the cytosol. anteisoheptadecanoyl-phosphatidylserine decarboxylase (EC 4.1.1.65), no gene assigned. MetaNetX MNXR28690.
- Glycerol 3-phosphate + fa11coa, Iso-C17:0 CoA Isoheptadecanoyl-CoA → 1-isoheptadecanoyl-sn-glycerol 3-phosphate (15-methyl-hexadecanoyl, iso-C17) + CoA in the cytosol. isoheptadecanoyl-glycerol-3-phosphate O-acyltransferase (EC 2.3.1.15), no gene assigned. MetaNetX MNXR28662.
- 1-isoheptadecanoyl-sn-glycerol 3-phosphate (15-methyl-hexadecanoyl, iso-C17) + fa11coa, Iso-C17:0 CoA Isoheptadecanoyl-CoA → CoA + 1,2-diisoheptadecanoyl-sn-glycerol 3-phosphate (15-methyl-hexadecanoyl, iso-C17) in the cytosol. isoheptadecanoyl-1-acylglycerol-3-phosphate O-acyltransferase (EC 2.3.1.51), encoded by 484020.6.peg.1263 or 484020.6.peg.250. MetaNetX MNXR28672.
- CTP + H+ + 1,2-diisoheptadecanoyl-sn-glycerol 3-phosphate (15-methyl-hexadecanoyl, iso-C17) → CDP-1,2-diisoheptadecanoylglycerol (15-methyl-hexadecanoyl, iso-C17) + Diphosphate in the cytosol. isoheptadecanoyl-phosphatidate cytidylyltransferase (EC 2.7.7.41), encoded by 484020.6.peg.1007. MetaNetX MNXR80501.
- CDP-1,2-diisoheptadecanoylglycerol (15-methyl-hexadecanoyl, iso-C17) + Glycerol 3-phosphate → CMP + H+ + Phosphatidylglycerophosphate (15-methyl-hexadecanoyl, iso-C17) in the cytosol. isoheptadecanoyl-CDPdiacylglycerolsn-glycerol-3-phosphate 3-phosphatidyltransferase (EC 2.7.8.5), encoded by 484020.6.peg.933 or 484020.6.peg.1275. MetaNetX MNXR28716.
- H2O + Phosphatidylglycerophosphate (15-methyl-hexadecanoyl, iso-C17) → Phosphatidylglycerol (15-methyl-hexadecanoyl, iso-C17) + phosphate in the cytosol. isoheptadecanoyl-Phosphatidylglycerophosphate phosphohydrolase (EC 3.1.3.27), no gene assigned. MetaNetX MNXR28722.
- CDP-1,2-diisoheptadecanoylglycerol (15-methyl-hexadecanoyl, iso-C17) + L-serine → CMP + H+ + Phosphatidylserine (15-methyl-hexadecanoyl, iso-C17) in the cytosol. isoheptadecanoyl-CDPdiacylglycerol-serine O-phosphatidyltransferase (EC 2.7.8.8), no gene assigned. MetaNetX MNXR28683.
- H+ + Phosphatidylserine (15-methyl-hexadecanoyl, iso-C17) → CO2 + Phosphatidylethanolamine (15-methyl-hexadecanoyl, iso-C17) in the cytosol. isoheptadecanoyl-phosphatidylserine decarboxylase (EC 4.1.1.65), no gene assigned. MetaNetX MNXR28689.
- CTP + Glycerol 3-phosphate + H+ → CDPglycerol + Diphosphate in the cytosol. glycerol-3-phosphate cytidylyltransferase (EC 2.7.7.39), no gene assigned. MetaNetX MNXR99874.
- Glycerol 3-phosphate + NAD+ ⇌ Dihydroxyacetone phosphate + H+ + NADH in the cytosol. Glycerol-3-Phosphate Dehydrogenase (NAD) (EC 1.1.1.94), encoded by 484020.6.peg.251. MetaNetX MNXR2438.
- Dihydroxyacetone phosphate + H2O → glycerone + phosphate in the cytosol. Alkaline Phosphatase (EC 3.1.3.1), encoded by 484020.6.peg.1828. MetaNetX MNXR662.
- Glycerol 3-phosphate + NADP+ → Dihydroxyacetone phosphate + H+ + NADPH in the cytosol. glycerol-3-phosphate dehydrogenase (NADP) (EC 1.1.1.94), encoded by 484020.6.peg.251. Rhea 11099; KEGG R00844; MetaNetX MNXR99877.
- CDP-1,2-didodecanoylglycerol + Glycerol 3-phosphate → CMP + H+ + Phosphatidylglycerophosphate (didodecanoyl, n-C12:0) in the cytosol. Phosphatidylglycerol synthase (n-C12:0) (EC 2.7.8.5), encoded by 484020.6.peg.933 or 484020.6.peg.1275. MetaNetX MNXR69692.
- CDP-1,2-ditetradec-7-enoylglycerol + Glycerol 3-phosphate → CMP + H+ + Phosphatidylglycerophosphate (ditetradec-7-enoyl, n-C14:1) in the cytosol. Phosphatidylglycerol synthase (n-C14:1) (EC 2.7.8.5), encoded by 484020.6.peg.933 or 484020.6.peg.1275. MetaNetX MNXR69694.
- CDP-1,2-dihexadec-9-enoylglycerol + Glycerol 3-phosphate → CMP + H+ + Phosphatidylglycerophosphate (dihexadec-9-enoyl, n-C16:1) in the cytosol. Phosphatidylglycerol synthase (n-C16:1) (EC 2.7.8.5), encoded by 484020.6.peg.933 or 484020.6.peg.1275. MetaNetX MNXR69697.
- CDP-1,2-dioctadec-11-enoylglycerol + Glycerol 3-phosphate → CMP + H+ + Phosphatidylglycerophosphate (dioctadec-11-enoyl, n-C18:1) in the cytosol. Phosphatidylglycerol synthase (n-C18:1) (EC 2.7.8.5), encoded by 484020.6.peg.933 or 484020.6.peg.1275. MetaNetX MNXR69699.
- CDP-1,2-dioctadecanoylglycerol + L-serine → CMP + H+ + phosphatidylserine (dioctadecanoyl, n-C18:0) in the cytosol. Phosphatidylserine syntase (n-C18:0) (EC 2.7.8.8), no gene assigned. MetaNetX MNXR69817.
- H+ + phosphatidylserine (dioctadecanoyl, n-C18:0) → CO2 + phosphatidylethanolamine (dioctadecanoyl, n-C18:0) in the cytosol. Phosphatidylserine decarboxylase (n-C18:0) (EC 4.1.1.65), no gene assigned. MetaNetX MNXR69806.
- CTP + H+ + 1,2-didodecanoyl-sn-glycerol 3-phosphate → CDP-1,2-didodecanoylglycerol + Diphosphate in the cytosol. CDP-diacylglycerol synthetase (n-C12:0) (EC 2.7.7.41), encoded by 484020.6.peg.1007. MetaNetX MNXR68647.
- 1-tetradecanoyl-sn-glycerol 3-phosphate + Myristoyl-ACP (n-C14:0ACP) → acyl carrier protein + 1,2-ditetradecanoyl-sn-glycerol 3-phosphate in the cytosol. 1-tetradecanoyl-sn-glycerol 3-phosphate O-acyltransferase (n-C14:0) (EC 2.3.1.51), encoded by 484020.6.peg.1263 or 484020.6.peg.250. MetaNetX MNXR81582.
- 1-tetradec-7-enoyl-sn-glycerol 3-phosphate + cis-tetradec-7-enoyl-[acyl-carrier protein] (n-C14:1) → acyl carrier protein + 1,2-ditetradec-7-enoyl-sn-glycerol 3-phosphate in the cytosol. 1-tetradec-7-enoyl-sn-glycerol 3-phosphate O-acyltransferase (n-C14:1) (EC 2.3.1.51), encoded by 484020.6.peg.1263 or 484020.6.peg.250. MetaNetX MNXR68313.
- CTP + H+ + 1,2-ditetradec-7-enoyl-sn-glycerol 3-phosphate → CDP-1,2-ditetradec-7-enoylglycerol + Diphosphate in the cytosol. CDP-diacylglycerol synthetase (n-C14:1) (EC 2.7.7.41), encoded by 484020.6.peg.1007. MetaNetX MNXR68649.
- 1-hexadecanoyl-sn-glycerol 3-phosphate + Palmitoyl-ACP (n-C16:0ACP) → acyl carrier protein + 1,2-dihexadecanoyl-sn-glycerol 3-phosphate in the cytosol. 1-hexadecanoyl-sn-glycerol 3-phosphate O-acyltransferase (n-C16:0) (EC 2.3.1.51), encoded by 484020.6.peg.1263 or 484020.6.peg.250. MetaNetX MNXR81583.
- 1-hexadec-9-enoyl-sn-glycerol 3-phosphate + cis-hexadec-9-enoyl-[acyl-carrier protein] (n-C16:1) → acyl carrier protein + 1,2-dihexadec-9-enoyl-sn-glycerol 3-phosphate in the cytosol. 1-hexadec-7-enoyl-sn-glycerol 3-phosphate O-acyltransferase (n-C16:1) (EC 2.3.1.51), encoded by 484020.6.peg.1263 or 484020.6.peg.250. MetaNetX MNXR81585.
- CTP + H+ + 1,2-dihexadec-9-enoyl-sn-glycerol 3-phosphate → CDP-1,2-dihexadec-9-enoylglycerol + Diphosphate in the cytosol. CDP-diacylglycerol synthetase (n-C16:1) (EC 2.7.7.41), encoded by 484020.6.peg.1007. MetaNetX MNXR68652.
- 1-octadec-11-enoyl-sn-glycerol 3-phosphate + cis-octadec-11-enoyl-[acyl-carrier protein] (n-C18:1) → acyl carrier protein + 1,2-dioctadec-11-enoyl-sn-glycerol 3-phosphate in the cytosol. 1-octadec-7-enoyl-sn-glycerol 3-phosphate O-acyltransferase (n-C18:1) (EC 2.3.1.51), encoded by 484020.6.peg.1263 or 484020.6.peg.250. MetaNetX MNXR81588.
- CTP + H+ + 1,2-dioctadec-11-enoyl-sn-glycerol 3-phosphate → CDP-1,2-dioctadec-11-enoylglycerol + Diphosphate in the cytosol. CDP-diacylglycerol synthetase (n-C18:1) (EC 2.7.7.41), encoded by 484020.6.peg.1007. MetaNetX MNXR68654.
- sn-Glycero-3-phosphocholine + H2O → Choline + Glycerol 3-phosphate + H+ in the cytosol. Glycerophosphodiester Phosphodiesterase (Glycerophosphocholine) (EC 3.1.4.2, 3.1.4.46), encoded by 484020.6.peg.225 or 484020.6.peg.254. Rhea 16064; KEGG R01030; MetaNetX MNXR100410.
- 1-acyl-sn-glycerol 3-phosphate(2-) + H2O → laurate + Glycerol 3-phosphate + H+ in the cytosol. Lysophospholipase L1 (2-acylglycerophosphotidate, n-C12:0) (EC 3.1.1.5), encoded by 484020.6.peg.96 or 484020.6.peg.14. MetaNetX MNXR3269.
- 1-tetradecanoyl-sn-glycerol 3-phosphate + H2O → Glycerol 3-phosphate + H+ + tetradecanoate (n-C14:0) in the cytosol. Lysophospholipase L1 (2-acylglycerophosphotidate, n-C14:0) (EC 3.1.1.5), encoded by 484020.6.peg.96 or 484020.6.peg.14. MetaNetX MNXR3270.
- 1-tetradec-7-enoyl-sn-glycerol 3-phosphate + H2O → Glycerol 3-phosphate + H+ + tetradecenoate (n-C14:1) in the cytosol. Lysophospholipase L1 (2-acylglycerophosphotidate, n-C14:1) (EC 3.1.1.5), encoded by 484020.6.peg.96 or 484020.6.peg.14. MetaNetX MNXR69333.
- 1-hexadecanoyl-sn-glycerol 3-phosphate + H2O → Glycerol 3-phosphate + H+ + Hexadecanoate (n-C16:0) in the cytosol. Lysophospholipase L1 (2-acylglycerophosphotidate, n-C16:0) (EC 3.1.1.5), encoded by 484020.6.peg.96 or 484020.6.peg.14. MetaNetX MNXR69334.
- 1-hexadec-9-enoyl-sn-glycerol 3-phosphate + H2O → Glycerol 3-phosphate + H+ + Hexadecenoate (n-C16:1) in the cytosol. Lysophospholipase L1 (2-acylglycerophosphotidate, n-C16:1) (EC 3.1.1.5), encoded by 484020.6.peg.96 or 484020.6.peg.14. MetaNetX MNXR80380.
- 1-octadec-11-enoyl-sn-glycerol 3-phosphate + H2O → Glycerol 3-phosphate + H+ + octadecenoate (n-C18:1) in the cytosol. Lysophospholipase L1 (2-acylglycerophosphotidate, n-C18:1) (EC 3.1.1.5), encoded by 484020.6.peg.96 or 484020.6.peg.14. MetaNetX MNXR69337.
- 1-Acyl-sn-glycero-3-phosphoethanolamine (n-C12:0) + H2O → laurate + sn-Glycero-3-phosphoethanolamine + H+ in the cytosol. Lysophospholipase L1 (2-acylglycerophosphoethanolamine, n-C12:0) (EC 3.1.1.5), encoded by 484020.6.peg.96 or 484020.6.peg.14. MetaNetX MNXR94194.
- sn-Glycero-3-phosphoethanolamine + H2O → Ethanolamine + Glycerol 3-phosphate + H+ in the cytosol. Glycerophosphodiester phosphodiesterase (Glycerophosphoethanolamine) (EC 3.1.4.46), encoded by 484020.6.peg.225 or 484020.6.peg.254. MetaNetX MNXR2803.
- 1-Acyl-sn-glycero-3-phosphoethanolamine (n-C14:0) + H2O → sn-Glycero-3-phosphoethanolamine + H+ + tetradecanoate (n-C14:0) in the cytosol. Lysophospholipase L1 (2-acylglycerophosphoethanolamine, n-C14:0) (EC 3.1.1.5), encoded by 484020.6.peg.96 or 484020.6.peg.14. MetaNetX MNXR3277.
- 1-Acyl-sn-glycero-3-phosphoethanolamine (n-C14:1) + H2O → sn-Glycero-3-phosphoethanolamine + H+ + tetradecenoate (n-C14:1) in the cytosol. Lysophospholipase L1 (2-acylglycerophosphoethanolamine, n-C14:1) (EC 3.1.1.5), encoded by 484020.6.peg.96 or 484020.6.peg.14. MetaNetX MNXR94195.
- 1-Acyl-sn-glycero-3-phosphoethanolamine (n-C16:0) + H2O → sn-Glycero-3-phosphoethanolamine + H+ + Hexadecanoate (n-C16:0) in the cytosol. Lysophospholipase L1 (2-acylglycerophosphoethanolamine, n-C16:0) (EC 3.1.1.5), encoded by 484020.6.peg.96 or 484020.6.peg.14. MetaNetX MNXR3279.
- 1-Acyl-sn-glycero-3-phosphoethanolamine (n-C16:1) + H2O → sn-Glycero-3-phosphoethanolamine + H+ + Hexadecenoate (n-C16:1) in the cytosol. Lysophospholipase L1 (2-acylglycerophosphoethanolamine, n-C16:1) (EC 3.1.1.5), encoded by 484020.6.peg.96 or 484020.6.peg.14. MetaNetX MNXR94196.
- 1-Acyl-sn-glycero-3-phosphoethanolamine (n-C18:0) + H2O → sn-Glycero-3-phosphoethanolamine + H+ + octadecanoate (n-C18:0) in the cytosol. Lysophospholipase L1 (2-acylglycerophosphoethanolamine, n-C18:0) (EC 3.1.1.5), encoded by 484020.6.peg.96 or 484020.6.peg.14. MetaNetX MNXR80382.
- 1-Acyl-sn-glycero-3-phosphoethanolamine (n-C18:1) + H2O → sn-Glycero-3-phosphoethanolamine + H+ + octadecenoate (n-C18:1) in the cytosol. Lysophospholipase L1 (2-acylglycerophosphoethanolamine, n-C18:1) (EC 3.1.1.5), encoded by 484020.6.peg.96 or 484020.6.peg.14. MetaNetX MNXR80383.
- 1-Acyl-sn-glycero-3-phosphoglycerol (n-C12:0) + H2O → laurate + Glycerophosphoglycerol + H+ in the cytosol. Lysophospholipase L1 (2-acylglycerophosphoglycerol, n-C12:0) (EC 3.1.1.5), encoded by 484020.6.peg.96 or 484020.6.peg.14. MetaNetX MNXR94197.
- Glycerophosphoglycerol + H2O → Glycerol 3-phosphate + Glycerol + H+ in the cytosol. Glycerophosphodiester phosphodiesterase (Glycerophosphoglycerol) (EC 3.1.4.46), encoded by 484020.6.peg.225 or 484020.6.peg.254. MetaNetX MNXR69183.
- 1-Acyl-sn-glycero-3-phosphoglycerol (n-C14:0) + H2O → Glycerophosphoglycerol + H+ + tetradecanoate (n-C14:0) in the cytosol. Lysophospholipase L1 (2-acylglycerophosphoglycerol, n-C14:0) (EC 3.1.1.5), encoded by 484020.6.peg.96 or 484020.6.peg.14. MetaNetX MNXR94198.
- 1-Acyl-sn-glycero-3-phosphoglycerol (n-C14:1) + H2O → Glycerophosphoglycerol + H+ + tetradecenoate (n-C14:1) in the cytosol. Lysophospholipase L1 (2-acylglycerophosphoglycerol, n-C14:1) (EC 3.1.1.5), encoded by 484020.6.peg.96 or 484020.6.peg.14. MetaNetX MNXR94199.
- 1-Acyl-sn-glycero-3-phosphoglycerol (n-C16:0) + H2O → Glycerophosphoglycerol + H+ + Hexadecanoate (n-C16:0) in the cytosol. Lysophospholipase L1 (2-acylglycerophosphoglycerol, n-C16:0) (EC 3.1.1.5), encoded by 484020.6.peg.96 or 484020.6.peg.14. MetaNetX MNXR94200.
- 1-Acyl-sn-glycero-3-phosphoglycerol (n-C16:1) + H2O → Glycerophosphoglycerol + H+ + Hexadecenoate (n-C16:1) in the cytosol. Lysophospholipase L1 (2-acylglycerophosphoglycerol, n-C16:1) (EC 3.1.1.5), encoded by 484020.6.peg.96 or 484020.6.peg.14. MetaNetX MNXR94201.
- 1-Acyl-sn-glycero-3-phosphoglycerol (n-C18:0) + H2O → Glycerophosphoglycerol + H+ + octadecanoate (n-C18:0) in the cytosol. Lysophospholipase L1 (2-acylglycerophosphoglycerol, n-C18:0) (EC 3.1.1.5), encoded by 484020.6.peg.96 or 484020.6.peg.14. MetaNetX MNXR94202.
- 1-Acyl-sn-glycero-3-phosphoglycerol (n-C18:1) + H2O → Glycerophosphoglycerol + H+ + octadecenoate (n-C18:1) in the cytosol. Lysophospholipase L1 (2-acylglycerophosphoglycerol, n-C18:1) (EC 3.1.1.5), encoded by 484020.6.peg.96 or 484020.6.peg.14. MetaNetX MNXR69346.
- 2-dodecanoyl-sn-glycerol 3-phosphate + H2O → laurate + Glycerol 3-phosphate + 2 H+ in the cytosol. Lysophospholipase L2 (2-acylglycerophosphotidate, n-C12:0) (EC 3.1.1.5), encoded by 484020.6.peg.96 or 484020.6.peg.14. MetaNetX MNXR69347.
- 2-tetradecanoyl-sn-glycerol 3-phosphate + H2O → Glycerol 3-phosphate + 2 H+ + tetradecanoate (n-C14:0) in the cytosol. Lysophospholipase L2 (2-acylglycerophosphotidate, n-C14:0) (EC 3.1.1.5), encoded by 484020.6.peg.96 or 484020.6.peg.14. MetaNetX MNXR69348.
- 2-tetradec-7-enoyl-sn-glycerol 3-phosphate + H2O → Glycerol 3-phosphate + 2 H+ + tetradecenoate (n-C14:1) in the cytosol. Lysophospholipase L2 (2-acylglycerophosphotidate, n-C14:1) (EC 3.1.1.5), encoded by 484020.6.peg.96 or 484020.6.peg.14. MetaNetX MNXR69349.
- 2-hexadecanoyl-sn-glycerol 3-phosphate + H2O → Glycerol 3-phosphate + 2 H+ + Hexadecanoate (n-C16:0) in the cytosol. Lysophospholipase L2 (2-acylglycerophosphotidate, n-C16:0) (EC 3.1.1.5), encoded by 484020.6.peg.96 or 484020.6.peg.14. MetaNetX MNXR83224.
- 2-hexadec-9-enoyl-sn-glycerol 3-phosphate + H2O → Glycerol 3-phosphate + 2 H+ + Hexadecenoate (n-C16:1) in the cytosol. Lysophospholipase L2 (2-acylglycerophosphotidate, n-C16:1) (EC 3.1.1.5), encoded by 484020.6.peg.96 or 484020.6.peg.14. MetaNetX MNXR80385.
- 2-octadecanoyl-sn-glycerol 3-phosphate + H2O → Glycerol 3-phosphate + 2 H+ + octadecanoate (n-C18:0) in the cytosol. Lysophospholipase L2 (2-acylglycerophosphotidate, n-C18:0) (EC 3.1.1.5), encoded by 484020.6.peg.96 or 484020.6.peg.14. MetaNetX MNXR83225.
- 2-octadec-11-enoyl-sn-glycerol 3-phosphate + H2O → Glycerol 3-phosphate + 2 H+ + octadecenoate (n-C18:1) in the cytosol. Lysophospholipase L2 (2-acylglycerophosphotidate, n-C18:1) (EC 3.1.1.5), encoded by 484020.6.peg.96 or 484020.6.peg.14. MetaNetX MNXR69352.
- 2-Acyl-sn-glycero-3-phosphoethanolamine (n-C12:0) + H2O → laurate + sn-Glycero-3-phosphoethanolamine + H+ in the cytosol. Lysophospholipase L2 (2-acylglycerophosphoethanolamine, n-C12:0) (EC 3.1.1.5), encoded by 484020.6.peg.96 or 484020.6.peg.14. MetaNetX MNXR94217.
- 2-Acyl-sn-glycero-3-phosphoethanolamine (n-C14:0) + H2O → sn-Glycero-3-phosphoethanolamine + H+ + tetradecanoate (n-C14:0) in the cytosol. Lysophospholipase L2 (2-acylglycerophosphoethanolamine, n-C14:0) (EC 3.1.1.5), encoded by 484020.6.peg.96 or 484020.6.peg.14. MetaNetX MNXR3312.
- 2-Acyl-sn-glycero-3-phosphoethanolamine (n-C14:1) + H2O → sn-Glycero-3-phosphoethanolamine + H+ + tetradecenoate (n-C14:1) in the cytosol. Lysophospholipase L2 (2-acylglycerophosphoethanolamine, n-C14:1) (EC 3.1.1.5), encoded by 484020.6.peg.96 or 484020.6.peg.14. MetaNetX MNXR94218.
- 2-Acyl-sn-glycero-3-phosphoethanolamine (n-C16:0) + H2O → sn-Glycero-3-phosphoethanolamine + H+ + Hexadecanoate (n-C16:0) in the cytosol. Lysophospholipase L2 (2-acylglycerophosphoethanolamine, n-C16:0) (EC 3.1.1.5), encoded by 484020.6.peg.96 or 484020.6.peg.14. MetaNetX MNXR69370.
- 2-Acyl-sn-glycero-3-phosphoethanolamine (n-C16:1) + H2O → sn-Glycero-3-phosphoethanolamine + H+ + Hexadecenoate (n-C16:1) in the cytosol. Lysophospholipase L2 (2-acylglycerophosphoethanolamine, n-C16:1) (EC 3.1.1.5), encoded by 484020.6.peg.96 or 484020.6.peg.14. MetaNetX MNXR94219.
- 2-Acyl-sn-glycero-3-phosphoethanolamine (n-C18:0) + H2O → sn-Glycero-3-phosphoethanolamine + H+ + octadecanoate (n-C18:0) in the cytosol. Lysophospholipase L2 (2-acylglycerophosphoethanolamine, n-C18:0) (EC 3.1.1.5), encoded by 484020.6.peg.96 or 484020.6.peg.14. MetaNetX MNXR69371.
- 2-Acyl-sn-glycero-3-phosphoethanolamine (n-C18:1) + H2O → sn-Glycero-3-phosphoethanolamine + H+ + octadecenoate (n-C18:1) in the cytosol. Lysophospholipase L2 (2-acylglycerophosphoethanolamine, n-C18:1) (EC 3.1.1.5), encoded by 484020.6.peg.96 or 484020.6.peg.14. MetaNetX MNXR94220.
- 2-Acyl-sn-glycero-3-phosphoglycerol (n-C12:0) + H2O → laurate + Glycerophosphoglycerol + H+ in the cytosol. Lysophospholipase L2 (2-acylglycerophosphoglycerol, n-C12:0) (EC 3.1.1.5), encoded by 484020.6.peg.96 or 484020.6.peg.14. MetaNetX MNXR94221.
- 2-Acyl-sn-glycero-3-phosphoglycerol (n-C14:0) + H2O → Glycerophosphoglycerol + H+ + tetradecanoate (n-C14:0) in the cytosol. Lysophospholipase L2 (2-acylglycerophosphoglycerol, n-C14:0) (EC 3.1.1.5), encoded by 484020.6.peg.96 or 484020.6.peg.14. MetaNetX MNXR94222.
- 2-Acyl-sn-glycero-3-phosphoglycerol (n-C14:1) + H2O → Glycerophosphoglycerol + H+ + tetradecenoate (n-C14:1) in the cytosol. Lysophospholipase L2 (2-acylglycerophosphoglycerol, n-C14:1) (EC 3.1.1.5), encoded by 484020.6.peg.96 or 484020.6.peg.14. MetaNetX MNXR94223.
- 2-Acyl-sn-glycero-3-phosphoglycerol (n-C16:0) + H2O → Glycerophosphoglycerol + H+ + Hexadecanoate (n-C16:0) in the cytosol. Lysophospholipase L2 (2-acylglycerophosphoglycerol, n-C16:0) (EC 3.1.1.5), encoded by 484020.6.peg.96 or 484020.6.peg.14. MetaNetX MNXR94224.
- 2-Acyl-sn-glycero-3-phosphoglycerol (n-C16:1) + H2O → Glycerophosphoglycerol + H+ + Hexadecenoate (n-C16:1) in the cytosol. Lysophospholipase L2 (2-acylglycerophosphoglycerol, n-C16:1) (EC 3.1.1.5), encoded by 484020.6.peg.96 or 484020.6.peg.14. MetaNetX MNXR94225.
- 2-Acyl-sn-glycero-3-phosphoglycerol (n-C18:0) + H2O → Glycerophosphoglycerol + H+ + octadecanoate (n-C18:0) in the cytosol. Lysophospholipase L2 (2-acylglycerophosphoglycerol, n-C18:0) (EC 3.1.1.5), encoded by 484020.6.peg.96 or 484020.6.peg.14. MetaNetX MNXR94226.
- 2-Acyl-sn-glycero-3-phosphoglycerol (n-C18:1) + H2O → Glycerophosphoglycerol + H+ + octadecenoate (n-C18:1) in the cytosol. Lysophospholipase L2 (2-acylglycerophosphoglycerol, n-C18:1) (EC 3.1.1.5), encoded by 484020.6.peg.96 or 484020.6.peg.14. MetaNetX MNXR94227.